Clostridium_39 (cgj-tang/MAMBO_MCMC_run): Geraniol degradation
Organism: Clostridium ljungdahlii
3 reactions and 1 gene.
The model file names no subsystems; reactions are grouped by the subsystem or pathway that their identifiers have in BiGG, VMH, KEGG or MetaCyc, so a group may be only a fragment of its pathway.

1. rxn07875 (rxn07875_c0), EC 1.2.1.-, 1.2.1.86
   H2O + NAD + Geranial <-> NADH + 2 H+ + Geranic acid  (cytosol_0)
   Genes: fig|1538.8.peg.3498

2. rxn07876 (rxn07876_c0), EC 1.2.1.-
   H2O + NAD + (R)-(+)-Citronellal <-> NADH + 2 H+ + Citronellate  (cytosol_0)
   Genes: fig|1538.8.peg.3498

3. rxn07885 (rxn07885_c0), EC 1.2.1.-
   H2O + NAD + (S)-(-)-Citronellal <-> NADH + 2 H+ + Citronellate  (cytosol_0)
   Genes: fig|1538.8.peg.3498